1167_or_mb1_mdr_rdr_dp_mb2_lib_bz_fix (JorgeAEP/JorgeEspejel_MasterThesis): Starch and sucrose metabolism
Organism: an organism or community that the file does not name
4 reactions and 6 genes.
The model file names no subsystems; reactions are grouped by the subsystem or pathway that their identifiers have in BiGG, VMH, KEGG or MetaCyc, so a group may be only a fragment of its pathway.

1. Beta-glucosidase (BGLA), EC 3.2.1.21, 3.2.1.74
   Cellobiose + H2O <=> 2 D-Glucose  (cytosol)
   Genes: BDLOJB_02267 or BDLOJB_03644

2. Alpha glucosidase (MALT), EC 3.2.1.20
   H2O + Maltose => 2 D-Glucose  (cytosol)
   Genes: BDLOJB_04299 or BDLOJB_05073

3. Maltose phosphorylase (MPL), EC 2.4.1.8
   Maltose + Phosphate => Beta D Glucose 1 phosphate + D-Glucose  (cytosol)
   Genes: BDLOJB_02893

4. PGMT_2
   Beta D Glucose 1 phosphate => D-Glucose 6-phosphate  (cytosol)
   Genes: BDLOJB_02894

Genes: BDLOJB_02267, BDLOJB_03644, BDLOJB_04299, BDLOJB_05073, BDLOJB_02893, BDLOJB_02894